Unassigned in Serratia fonticola RB-25
Subsystem of AGORA 1.03 Serratia fonticola RB-25, a genome-scale metabolic model of Serratia fonticola RB-25. It holds 7 reactions and 8 genes.

- H+ + Oxaloacetate → CO2 + pyruvate in the cytosol. Oxaloacetate Decarboxylase (EC 1.1.1.38, 1.1.1.40, 4.1.1.3), encoded by g.214943.CDS.4885.
- ATP + H+ + propionate → Propinol adenylate + Diphosphate in the cytosol. Propanoate:CoA ligase (AMP-forming) irreversible, encoded by g.214943.CDS.2268.
- Propinol adenylate + CoA ⇌ AMP + H+ + Propanoyl-CoA in the cytosol. Propinol Adenylate:Coa Ligase (AMP-Forming) Ec:6.2.1.17 Ec:6.2.1.1, encoded by g.214943.CDS.2268.
- D-Glyceraldehyde + H2O + NAD+ ⇌ D-glycerate + 2 H+ + NADH in the cytosol. D-Glyceraldehyde:NAD+ Oxidoreductase Ec:1.2.1.3, encoded by g.214943.CDS.2777 or g.214943.CDS.1192 or g.214943.CDS.1621.
- ATP + D-glycerate → 3-Phospho-D-glycerate + ADP + H+ in the cytosol. ATP:(R)-Glycerate 3-Phosphotransferase Ec:2.7.1.31, encoded by g.214943.CDS.3806 or g.214943.CDS.4443.
- Isocitrate + NADP+ ⇌ oxalatosuccinate(3-) + H+ + NADPH in the cytosol. Isocitrate:NADP+ Oxidoreductase (Decarboxylating) Ec:1.1.1.42, encoded by g.214943.CDS.4806.
- oxalatosuccinate(3-) + H+ → 2-Oxoglutarate + CO2 in the cytosol. Oxalosuccinate:NADP+ Oxidoreductase (Decarboxylating) Ec:1.1.1.42, encoded by g.214943.CDS.4806.